EMBL GEMs Enterococcus faecalis V583: Alanine and Aspartate Metabolism
Organism: Enterococcus faecalis V583
6 reactions and 8 genes.
The model file names no subsystems; reactions are grouped by the subsystem or pathway that their identifiers have in BiGG, VMH, KEGG or MetaCyc, so a group may be only a fragment of its pathway.

1. Alanine racemase, EC 5.1.1.1
   L-Alanine ⇌ D-Alanine  (cytosol)
   Genes: NP_814591.1

2. D-Amino acid dehydrogenase, EC 1.4.99.1
   D-Alanine + FAD + H2O → FADH2 + Ammonium + Pyruvate  (cytosol)
   Genes: NP_814202.1

3. L-alanine transaminase, EC 2.6.1.2
   2-Oxoglutarate + L-Alanine ⇌ L-Glutamate + Pyruvate  (cytosol)
   Genes: NP_815036.1

4. Aspartate transaminase, EC 2.6.1.1
   2-Oxoglutarate + L-Aspartate ⇌ L-Glutamate + Oxaloacetate  (cytosol)
   Genes: NP_814630.1 or NP_816024.1

5. L-asparaginase, EC 3.5.1.38
   L-Asparagine + H2O → L-Aspartate + Ammonium  (cytosol)
   Genes: NP_814888.1 or NP_814893.1

6. Asparagine synthase (glutamine-hydrolysing), EC 6.3.5.4
   L-Aspartate + ATP + L-Glutamine + H2O → AMP + L-Asparagine + L-Glutamate + H+ + Diphosphate  (cytosol)
   Genes: NP_815482.1